One subsystem of Published model iND750, a genome-scale metabolic model of Saccharomyces cerevisiae S288C: 3 reactions and 3 genes.
The model file names no subsystems; reactions are grouped by the subsystem or pathway that their identifiers have in BiGG, VMH, KEGG or MetaCyc, so a group may be only a fragment of its pathway.

1. nitrilase, EC 3.5.5.1
   2 H2O + Indole-3-acetonitrile -> Indole-3-acetate + Ammonium  (cytosol)
   Genes: NIT3 [YLR351C] or NIT2 [YJL126W]

2. urea carboxylase, EC 6.3.4.6
   ATP + Bicarbonate + Urea <-> ADP + Allophanate + H+ + Phosphate  (cytosol)
   Genes: DUR12 [YBR208C]

3. allophanate hydrolase, EC 3.5.1.54
   Allophanate + H2O + 3 H+ -> 2 CO2 + 2 Ammonium  (cytosol)
   Genes: DUR12 [YBR208C]

Genes: DUR12, NIT3, NIT2

Subsystem: Nitrogen metabolism